Path2Models BMID000000141727: Dioxin degradation
Organism: Escherichia coli O6:H1 (strain CFT073 / ATCC 700928 / UPEC)
1 reaction and 3 genes.
The model assigns no subsystems; reactions are grouped by the KEGG pathway of their KEGG reaction, so a group may be only a fragment of its pathway. Arrows are two-way because the pipeline did not curate directions.

1. acetaldehyde:NAD+ oxidoreductase (CoA-acetylating) (MNXR353_i), EC 1.2.1.10
   H(+) + NADH(2-) + acetyl-CoA(4-) <-> CoA + acetaldehyde + NAD(+)  (intracellular)
   Genes: c1705 or c2980 or MetaCyc_C4892_MONOMER

Genes: c1705, c2980, MetaCyc_C4892_MONOMER